2702.333 (emmamglass/Gardnerella_Pangenome): Drug metabolism - other enzymes
Organism: Gardnerella vaginalis
6 reactions and 5 genes.
The model file names no subsystems; reactions are grouped by the subsystem or pathway that their identifiers have in BiGG, VMH, KEGG or MetaCyc, so a group may be only a fragment of its pathway.
Identifiers like atm:ANT_25940 are KEGG genes, often of other species, which seem to stand in for this genome's matching genes.

- Ribose 1-phosphate + 5-FU → 5-Fluorouridine + Phosphate in the cytosol. 5-fluorouridine:phosphate alpha-D-ribosyltransferase (EC 2.4.2.3), encoded by atm:ANT_25940.
- 6-Methylmercaptopurine + PRPP ⇌ 6-Methylthioinosine-5'-monophosphate + PPi + H+ in the cytosol. 6-Methylthiopurine 5'-Monophosphate Ribonucleotide:Diphosphate Phospho-D-Ribosyltransferase (EC 2.4.2.8), encoded by gva:HMPREF0424_1133.
- Mercaptopurine + PRPP ⇌ 6-Thioinosine 5'-monophosphate + PPi + H+ in the cytosol. 6-Thioinosine 5'-Monophosphate:Diphosphate Phospho-D-Ribosyltransferase (EC 2.4.2.8), encoded by gva:HMPREF0424_1133.
- 6-Thioinosine 5'-monophosphate + H2O + NAD ⇌ 6-Thioxanthine 5'-monophosphate + NADH + H+ in the cytosol. 6-thioinosine 5'-monophosphate:NAD+ oxidoreductase (EC 1.1.1.205), encoded by gva:HMPREF0424_0814 or gva:HMPREF0424_1082.
- 6-Thioxanthine 5'-monophosphate + H2O + ATP + L-Glutamine ⇌ 6-Thioguanosine monophosphate + PPi + AMP + L-Glutamate + 3 H+ in the cytosol. 6-Thioxanthine 5'-Monophosphate:L-Glutamine Amido-Ligase (Amp-Forming) (EC 6.3.5.2), encoded by gva:HMPREF0424_0626.
- Thioguanine + PRPP ⇌ PPi + H+ + 6-Thioguanosine monophosphate in the cytosol. 6-Thioguanosine Monophosphate:Diphosphate Phospho-D-Ribosyltransferase (EC 2.4.2.8), encoded by gva:HMPREF0424_1133.

Genes: atm:ANT_25940, gva:HMPREF0424_0626, gva:HMPREF0424_0814, gva:HMPREF0424_1082, gva:HMPREF0424_1133